One subsystem of platelet (rlecover007/CHEME7700_FinalProject), a genome-scale metabolic model of Homo sapiens: 10 reactions and 3 genes.

reaction | equation | compartment | EC | gene rule | PMID
chondroitin sulfate C proteoglycan protease, lysosome (endosome) | chondroitin sulfate C (GalNAc6S-GlcA) proteoglycan + H2O -> protein-linked serine residue (glycosaminoglycan attachment site) + chondroitin sulfate C (GalNAc6S-GlcA), free chain | lysosome | - | - | -
beta-N-acetylhexosaminidase A, lysosomal | chondroitin sulfate C (GalNAc6S-GlcA), free chain + 2 H2O -> N-Acetyl-D-galactosamine + chondroitin sulfate C (GalNAc6S-GlcA), degradation product 2 + H+ + Sulfate | lysosome | - | (HEXA) or (HEXA and HEXB) | -
beta-glucuronidase, lysosomal | chondroitin sulfate C (GalNAc6S-GlcA), degradation product 2 + H2O -> chondroitin sulfate C (GalNAc6S-GlcA), degradation product 3 + D-Glucuronate | lysosome | - | GUSB | -
beta-N-acetylhexosaminidase A, lysosomal | chondroitin sulfate C (GalNAc6S-GlcA), degradation product 3 + 2 H2O -> N-Acetyl-D-galactosamine + chondroitin sulfate C (GalNAc6S-GlcA), degradation product 5 + H+ + Sulfate | lysosome | - | (HEXA) or (HEXA and HEXB) | -
degradation of proteoglycan linkage region, lysosomal | chondroitin sulfate C (GalNAc6S-GlcA), degradation product 5 + 4 H2O -> 2 D-Galactose + D-Glucuronate + H+ + Sulfate + D-Xylose | lysosome | - | - | -
chondroitin sulfate E proteoglycan protease, lysosome (endosome) | chondroitin sulfate E (GalNAc4,6diS-GlcA) proteoglycan + H2O -> protein-linked serine residue (glycosaminoglycan attachment site) + chondroitin sulfate E (GalNAc4,6diS-GlcA), free chain | lysosome | - | - | -
beta-N-acetylhexosaminidase A, lysosomal | chondroitin sulfate E (GalNAc4,6diS-GlcA), free chain + 3 H2O -> N-Acetyl-D-galactosamine + chondroitin sulfate E (GalNAc4,6diS-GlcA), degradation product 3 + 2 H+ + 2 Sulfate | lysosome | - | (HEXA) or (HEXA and HEXB) | -
beta-glucuronidase, lysosomal | chondroitin sulfate E (GalNAc4,6diS-GlcA), degradation product 3 + H2O -> chondroitin sulfate E (GalNAc4,6diS-GlcA), degradation product 4 + D-Glucuronate | lysosome | - | GUSB | -
beta-N-acetylhexosaminidase A, lysosomal | chondroitin sulfate E (GalNAc4,6diS-GlcA), degradation product 4 + 3 H2O -> N-Acetyl-D-galactosamine + chondroitin sulfate E (GalNAc4,6diS-GlcA), degradation product 7 + 2 H+ + 2 Sulfate | lysosome | - | (HEXA) or (HEXA and HEXB) | -
degradation of proteoglycan linkage region, lysosomal | chondroitin sulfate E (GalNAc4,6diS-GlcA), degradation product 7 + 5 H2O -> 2 D-Galactose + D-Glucuronate + 2 H+ + 2 Sulfate + D-Xylose | lysosome | - | - | -

Genes: GUSB, HEXA, HEXB

Subsystem: Chondroitin sulfate degradation